Carbon fixation pathways in prokaryotes - Mesomycoplasma hyopneumoniae 168-L
KEGG pathway mhyl00720
Organism: Mesomycoplasma hyopneumoniae 168-L (Prokaryotes > Bacteria > Mycoplasmatota > Mesomycoplasma)
Genes are placed on KEGG's reference pathway by orthology. The organism may not use every step.
Class: Metabolism > Energy metabolism

## Phosphate acetyltransferase-acetate kinase pathway, acetyl-CoA => acetate (module M00579, complete in this genome)
1. Acetyl-CoA <=> Acetyl phosphate. Acetyl-CoA + Orthophosphate <=> CoA + Acetyl phosphate (R00230, EC 2.3.1.8). Catalysed by phosphate acetyltransferase: MHP168L_516.
2. Acetyl phosphate <=> Acetate. ATP + Acetate <=> ADP + Acetyl phosphate (R00315, EC 2.7.2.1). Catalysed by acetate kinase: MHP168L_515.

## Modules complete in this genome
  Phosphate acetyltransferase-acetate kinase pathway, acetyl-CoA => acetate (M00579)
